Biosynthesis of secondary metabolites - Malassezia restricta (part 2 of 3)
KEGG pathway mrt01110
Organism: Malassezia restricta (Eukaryotes > Fungi > Basidiomycetes > Malasseziomycetes)
Projected from a reference pathway through KEGG orthologs, so not all of it need apply to this organism.

[Siroheme biosynthesis, glutamyl-tRNA => siroheme (module M00846, partly present)]
(1) L-Glutamyl-tRNA(Glu) <=> (S)-4-Amino-5-oxopentanoate. Reaction R04109. No gene is listed for this step.
(2) (S)-4-Amino-5-oxopentanoate <=> 5-Aminolevulinate. Reaction R02272. No gene is listed for this step.
(3) 5-Aminolevulinate <=> Porphobilinogen. Reaction R00036 (MRET_2847), as in step 2 of module M00868.
(4) Porphobilinogen <=> Hydroxymethylbilane. Reaction R00084 (MRET_3032), as in step 3 of module M00868.
(5) Hydroxymethylbilane <=> Uroporphyrinogen III. Reaction R03165 (MRET_0984), as in step 4 of module M00868.
(6) Uroporphyrinogen III <=> Precorrin 2. Reaction R03194. No gene is listed for this step.
(7) Precorrin 2 <=> Sirohydrochlorin. Precorrin 2 + NAD+ <=> Sirohydrochlorin + NADH + H+ (R03947, EC 1.3.1.76). Catalysed by precorrin-2 dehydrogenase / sirohydrochlorin ferrochelatase: MRET_0314.
(8) Sirohydrochlorin <=> Siroheme. Siroheme + 2 H+ <=> Fe2+ + Sirohydrochlorin (R02864, EC 4.99.1.4). Catalysed by precorrin-2 dehydrogenase / sirohydrochlorin ferrochelatase: MRET_0314.

[Ornithine-ammonia cycle (module M00978, partly present)]
(1) Ammonia <=> L-Glutamine. ATP + L-Glutamate + Ammonia <=> ADP + Orthophosphate + L-Glutamine (R00253, EC 6.3.1.2). Catalysed by glutamine synthetase: MRET_2246.
(2) L-Glutamine <=> Carbamoyl phosphate. 2 ATP + L-Glutamine + HCO3- + H2O <=> 2 ADP + Orthophosphate + L-Glutamate + Carbamoyl phosphate (R00575, EC 6.3.5.5). Catalysed by carbamoyl-phosphate synthase large subunit: MRET_1506; carbamoyl-phosphate synthase small subunit: MRET_0800; carbamoyl-phosphate synthase / aspartate carbamoyltransferase: MRET_3870.
(3) Carbamoyl phosphate <=> L-Citrulline. Carbamoyl phosphate + L-Ornithine <=> Orthophosphate + L-Citrulline (R01398, EC 2.1.3.3). Catalysed by ornithine carbamoyltransferase: MRET_0103.
(4) L-Citrulline <=> N-(L-Arginino)succinate. ATP + L-Citrulline + L-Aspartate <=> AMP + Diphosphate + N-(L-Arginino)succinate (R01954, EC 6.3.4.5). Catalysed by argininosuccinate synthase: MRET_1968.
(5) N-(L-Arginino)succinate <=> L-Arginine. N-(L-Arginino)succinate <=> Fumarate + L-Arginine (R01086, EC 4.3.2.1). Catalysed by argininosuccinate lyase: MRET_0620.
(6) L-Arginine <=> CO2 + Ammonia. Reaction R13308. No gene is listed for this step.

[Further reactions]
- Cycloartenol <=> 24-Methylidenecycloartanol. Cycloartenol + S-Adenosyl-L-methionine <=> 24-Methylidenecycloartanol + S-Adenosyl-L-homocysteine (R07481, EC 2.1.1.41). Catalysed by sterol 24-C-methyltransferase: MRET_3473.
- Obtusifoliol <=> 4alpha-Methyl-5alpha-ergosta-8,14,24(28)-trien-3beta-ol. Obtusifoliol + 3 [Reduced NADPH---hemoprotein reductase] + 3 Oxygen <=> 4alpha-Methyl-5alpha-ergosta-8,14,24(28)-trien-3beta-ol + Formate + 3 [Oxidized NADPH---hemoprotein reductase] + 4 H2O (R05731, EC 1.14.14.154). Catalysed by sterol 14alpha-demethylase: MRET_3233.
- 4alpha-Methyl-5alpha-ergosta-8,14,24(28)-trien-3beta-ol <=> 4alpha-Methylfecosterol. 4alpha-Methyl-5alpha-ergosta-8,14,24(28)-trien-3beta-ol + NADPH + H+ <=> 4alpha-Methylfecosterol + NADP+ (R07483, EC 1.3.1.70). Catalysed by Delta14-sterol reductase: MRET_1717.
- Delta7-Avenasterol <=> 5-Dehydroavenasterol. Delta7-Avenasterol + 2 Ferrocytochrome b5 + Oxygen + 2 H+ <=> 5-Dehydroavenasterol + 2 Ferricytochrome b5 + 2 H2O (R07486, EC 1.14.19.20). Catalysed by Delta7-sterol 5-desaturase: MRET_1111.
- OPC8-CoA <=> trans-2-Enoyl-OPC8-CoA. OPC8-CoA + FAD <=> trans-2-Enoyl-OPC8-CoA + FADH2 (R07888, EC 1.3.3.6). Catalysed by acyl-CoA oxidase: MRET_1422.
- 3-Oxo-OPC8-CoA <=> OPC6-CoA. OPC6-CoA + Acetyl-CoA <=> CoA + 3-Oxo-OPC8-CoA (R07891, EC 2.3.1.16). Catalysed by acetyl-CoA acyltransferase 1: MRET_0926.
- OPC6-CoA <=> trans-2-Enoyl-OPC6-CoA. OPC6-CoA + FAD <=> trans-2-Enoyl-OPC6-CoA + FADH2 (R07892, EC 1.3.3.6). Catalysed by acyl-CoA oxidase: MRET_1422.
- 3-Oxo-OPC6-CoA <=> OPC4-CoA. OPC4-CoA + Acetyl-CoA <=> CoA + 3-Oxo-OPC6-CoA (R07895, EC 2.3.1.16). Catalysed by acetyl-CoA acyltransferase 1: MRET_0926.
- OPC4-CoA <=> trans-2-Enoyl-OPC4-CoA. OPC4-CoA + FAD <=> trans-2-Enoyl-OPC4-CoA + FADH2 (R07896, EC 1.3.3.6). Catalysed by acyl-CoA oxidase: MRET_1422.
- 3-Oxo-OPC4-CoA <=> (+)-7-Isojasmonic acid CoA. (+)-7-Isojasmonic acid CoA + Acetyl-CoA <=> CoA + 3-Oxo-OPC4-CoA (R07899, EC 2.3.1.16). Catalysed by acetyl-CoA acyltransferase 1: MRET_0926.
- 4-Coumarate <=> p-Coumaroyl-CoA. ATP + 4-Coumarate + CoA <=> AMP + Diphosphate + p-Coumaroyl-CoA (R01616, EC 6.2.1.12). Catalysed by 4-coumarate--CoA ligase: MRET_0077.
- L-Glutamate <=> L-Glutamyl-tRNA(Glu). tRNA(Glu) + L-Glutamate + ATP <=> L-Glutamyl-tRNA(Glu) + Diphosphate + AMP (R05578, EC 6.1.1.17). Catalysed by glutamyl-tRNA synthetase: MRET_1581, MRET_2379.
- 4-Hydroxybenzoate + all-trans-Polyprenyl diphosphate <=> 4-Hydroxy-3-polyprenylbenzoate. all-trans-Polyprenyl diphosphate + 4-Hydroxybenzoate <=> 4-Hydroxy-3-polyprenylbenzoate + Diphosphate (R05000, EC 2.5.1.39). Catalysed by 4-hydroxybenzoate polyprenyltransferase: MRET_2180.
- 2-Methoxy-6-all-trans-polyprenyl-1,4-benzoquinol <=> 5-Methoxy-2-methyl-3-(all-trans-polyprenyl)benzene-1,4-diol. S-Adenosyl-L-methionine + 2-Methoxy-6-all-trans-polyprenyl-1,4-benzoquinol <=> S-Adenosyl-L-homocysteine + 5-Methoxy-2-methyl-3-(all-trans-polyprenyl)benzene-1,4-diol (R09737, EC 2.1.1.201). Catalysed by 2-methoxy-6-polyprenyl-1,4-benzoquinol methylase: MRET_2032.
- 5-Methoxy-2-methyl-3-(all-trans-polyprenyl)benzene-1,4-diol <=> 3-Demethylubiquinol. 5-Methoxy-2-methyl-3-(all-trans-polyprenyl)benzene-1,4-diol + Reduced acceptor + Oxygen <=> 3-Demethylubiquinol + Acceptor + H2O (R12067, EC 1.14.99.60). Catalysed by 3-demethoxyubiquinol 3-hydroxylase: MRET_0051.
- D-Fructose 6-phosphate <=> D-Mannose 6-phosphate. D-Mannose 6-phosphate <=> D-Fructose 6-phosphate (R00772, EC 5.3.1.8). Catalysed by mannose-6-phosphate isomerase: MRET_0180.
- D-Mannose 6-phosphate <=> D-Mannose 1-phosphate (R01818, EC 5.4.2.8). Catalysed by phosphomannomutase: MRET_1929.
- D-Mannose 1-phosphate <=> GDP-mannose. GTP + D-Mannose 1-phosphate <=> Diphosphate + GDP-mannose (R00885, EC 2.7.7.13). Catalysed by mannose-1-phosphate guanylyltransferase: MRET_1244.
- L-Methionine <=> S-Adenosyl-L-methionine. Orthophosphate + Diphosphate + S-Adenosyl-L-methionine <=> ATP + L-Methionine + H2O (R00177, EC 2.5.1.6). Catalysed by S-adenosylmethionine synthetase: MRET_1679, MRET_3654.
- L-Tryptophan <=> Tryptamine. L-Tryptophan <=> Tryptamine + CO2 (R00685, EC 4.1.1.105, 4.1.1.28). Catalysed by aromatic-L-amino-acid/L-tryptophan decarboxylase: MRET_2673.
- Chorismate <=> Prephenate (R01715, EC 5.4.99.5). Catalysed by chorismate mutase: MRET_2221.
- Phenylpyruvate <=> L-Phenylalanine. L-Phenylalanine + 2-Oxoglutarate <=> Phenylpyruvate + L-Glutamate (R00694, EC 2.6.1.1, 2.6.1.9). Catalysed by histidinol-phosphate aminotransferase: MRET_2463; aspartate aminotransferase, cytoplasmic: MRET_0908; aspartate aminotransferase, mitochondrial: MRET_2638.
- O-Acetyl-L-serine + Hydrogen sulfide <=> L-Cysteine. O-Acetyl-L-serine + Hydrogen sulfide <=> L-Cysteine + Acetate (R00897, EC 2.5.1.47). Catalysed by cysteine synthase: MRET_0689, MRET_2195; O-acetylhomoserine/O-acetylserine sulfhydrylase: MRET_1526.
- Anhydromevalonyl-CoA + N5-Hydroxy-L-ornithine => N5-Anhydromevalonyl-N5-hydroxy-L-ornithine. N5-Hydroxy-L-ornithine + Anhydromevalonyl-CoA <=> N5-Anhydromevalonyl-N5-hydroxy-L-ornithine + CoA (R13753, EC 2.3.1.-). Catalysed by N5-hydroxy-L-ornithine N5-transacylase: MRET_2633.
- N5-Acetyl-N5-hydroxy-L-ornithine => Ferricrocin. 3 N5-Acetyl-N5-hydroxy-L-ornithine + 2 Glycine + L-Serine <=> Ferricrocin (R13750). Catalysed by ferricrocin synthase: MRET_0679.
- trans,trans-Farnesyl diphosphate <=> ditrans,polycis-Polyprenyl diphosphate. trans,trans-Farnesyl diphosphate + n Isopentenyl diphosphate <=> ditrans,polycis-Polyprenyl diphosphate + n Diphosphate (R05556, EC 2.5.1.87). Catalysed by ditrans,polycis-polyprenyl diphosphate synthase: MRET_1995; dehydrodolichyl diphosphate syntase complex subunit NUS1: MRET_1901.
- trans,trans-Farnesyl diphosphate <=> all-trans-Hexaprenyl diphosphate. trans,trans-Farnesyl diphosphate + 3 Isopentenyl diphosphate <=> all-trans-Hexaprenyl diphosphate + 3 Diphosphate (R09245, EC 2.5.1.83). Catalysed by hexaprenyl diphosphate synthase: MRET_2902.
- trans,trans-Farnesyl diphosphate <=> S-Farnesyl protein. trans,trans-Farnesyl diphosphate + Protein-cysteine <=> S-Farnesyl protein + Diphosphate (R09844, EC 2.5.1.58). Catalysed by protein farnesyltransferase subunit beta: MRET_0605; protein farnesyltransferase/geranylgeranyltransferase type-1 subunit alpha: MRET_0119.
- S-Farnesyl protein <=> Protein C-terminal S-farnesyl-L-cysteine. S-Farnesyl protein + H2O <=> Protein C-terminal S-farnesyl-L-cysteine + Peptide (R09845, EC 3.4.24.84). Catalysed by STE24 endopeptidase: MRET_3852, MRET_3853; intramembrane prenyl-peptidase: MRET_1844.
- Protein C-terminal S-farnesyl-L-cysteine <=> Protein C-terminal S-farnesyl-L-cysteine methyl ester. S-Adenosyl-L-methionine + Protein C-terminal S-farnesyl-L-cysteine <=> S-Adenosyl-L-homocysteine + Protein C-terminal S-farnesyl-L-cysteine methyl ester (R04496, EC 2.1.1.100). Catalysed by protein-S-isoprenylcysteine O-methyltransferase: MRET_1048.
- Farnesylcysteine <=> 2-trans,6-trans-Farnesal. Farnesylcysteine + Oxygen + H2O <=> 2-trans,6-trans-Farnesal + L-Cysteine + Hydrogen peroxide (R09562, EC 1.8.3.5, 1.8.3.6). Catalysed by prenylcysteine oxidase / farnesylcysteine lyase: MRET_1718.
- Lanosterol <=> 4,4-Dimethyl-5alpha-cholesta-8,14,24-trien-3beta-ol. Lanosterol + 6 Reduced ferredoxin + 6 H+ + 3 Oxygen <=> 4,4-Dimethyl-5alpha-cholesta-8,14,24-trien-3beta-ol + Formate + 6 Oxidized ferredoxin + 4 H2O (R12323, EC 1.14.15.36). Catalysed by sterol 14alpha-demethylase: MRET_3233.
- Acetyl-CoA <=> Malonyl-CoA. ATP + Acetyl-CoA + HCO3- <=> ADP + Orthophosphate + Malonyl-CoA (R00742, EC 6.4.1.2). Catalysed by acetyl-CoA carboxylase / biotin carboxylase 1: MRET_0872.
- Acetaldehyde <=> Acetate. Acetaldehyde + NAD+ + H2O <=> Acetate + NADH + H+ (R00710, EC 1.2.1.3). Catalysed by aldehyde dehydrogenase (NAD+): MRET_3625.
- Acetate <=> Acetyl-CoA. ATP + Acetate + CoA <=> AMP + Diphosphate + Acetyl-CoA (R00235, EC 6.2.1.1). Catalysed by acetyl-CoA synthetase: MRET_1326.
- Propanoyl-CoA + Acetyl-CoA <=> 2-Methylacetoacetyl-CoA. Propanoyl-CoA + Acetyl-CoA <=> CoA + 2-Methylacetoacetyl-CoA (R00927, EC 2.3.1.16). Catalysed by acetyl-CoA acyltransferase 2: MRET_4021; acetyl-CoA acyltransferase 1: MRET_0926.
- trans-Cinnamate <=> Cinnamoyl-CoA. ATP + trans-Cinnamate + CoA <=> AMP + Diphosphate + Cinnamoyl-CoA (R02255, EC 6.2.1.12). Catalysed by 4-coumarate--CoA ligase: MRET_0077.
- 4-Hydroxybenzoate + all-trans-Nonaprenyl diphosphate <=> 3-Nonaprenyl-4-hydroxybenzoate. all-trans-Nonaprenyl diphosphate + 4-Hydroxybenzoate <=> Diphosphate + 3-Nonaprenyl-4-hydroxybenzoate (R07273, EC 2.5.1.39). Catalysed by 4-hydroxybenzoate polyprenyltransferase: MRET_2180.
- L-Aspartate <=> Oxaloacetate. L-Aspartate + 2-Oxoglutarate <=> Oxaloacetate + L-Glutamate (R00355, EC 2.6.1.1). Catalysed by aspartate aminotransferase, cytoplasmic: MRET_0908; aspartate aminotransferase, mitochondrial: MRET_2638.
- Oxaloacetate <=> Phosphoenolpyruvate. ATP + Oxaloacetate <=> ADP + Phosphoenolpyruvate + CO2 (R00341, EC 4.1.1.49). Catalysed by phosphoenolpyruvate carboxykinase (ATP): MRET_0709.
- Pyruvate <=> Phosphoenolpyruvate. ATP + Pyruvate <=> ADP + Phosphoenolpyruvate (R00200, EC 2.7.1.40). Catalysed by pyruvate kinase: MRET_2401.
- Pyruvate <=> Acetyl-CoA. Pyruvate + CoA + NAD+ <=> Acetyl-CoA + CO2 + NADH + H+ (R00209, EC 1.2.1.104). Catalysed by pyruvate dehydrogenase E1 component subunit alpha: MRET_1554; pyruvate dehydrogenase E1 component subunit beta: MRET_0297; dihydrolipoyl dehydrogenase: MRET_3173; pyruvate dehydrogenase E2 component (dihydrolipoyllysine-residue acetyltransferase): MRET_2579.
- Caffeate <=> Caffeoyl-CoA. ATP + Caffeate + CoA <=> AMP + Diphosphate + Caffeoyl-CoA (R01943, EC 6.2.1.12). Catalysed by 4-coumarate--CoA ligase: MRET_0077.
- Ferulate <=> Feruloyl-CoA. ATP + Ferulate + CoA <=> AMP + Diphosphate + Feruloyl-CoA (R02194, EC 6.2.1.12). Catalysed by 4-coumarate--CoA ligase: MRET_0077.
- Sinapate <=> Sinapoyl-CoA. ATP + Sinapate + CoA <=> AMP + Diphosphate + Sinapoyl-CoA (R02221, EC 6.2.1.12). Catalysed by 4-coumarate--CoA ligase: MRET_0077.
- 5-Hydroxyferulic acid <=> 5-Hydroxyferuloyl-CoA. 5-Hydroxyferulic acid + CoA + ATP <=> 5-Hydroxyferuloyl-CoA + AMP + Diphosphate (R06583, EC 6.2.1.12). Catalysed by 4-coumarate--CoA ligase: MRET_0077.
- 3,4-Dihydroxy-L-phenylalanine <=> Dopamine. 3,4-Dihydroxy-L-phenylalanine <=> Dopamine + CO2 (R02080, EC 4.1.1.28). Catalysed by aromatic-L-amino-acid/L-tryptophan decarboxylase: MRET_2673.
- L-Tyrosine <=> 3-(4-Hydroxyphenyl)pyruvate. L-Tyrosine + 2-Oxoglutarate <=> 3-(4-Hydroxyphenyl)pyruvate + L-Glutamate (R00734, EC 2.6.1.1, 2.6.1.9). Catalysed by histidinol-phosphate aminotransferase: MRET_2463; aspartate aminotransferase, cytoplasmic: MRET_0908; aspartate aminotransferase, mitochondrial: MRET_2638.
- L-Tyrosine <=> Tyramine. L-Tyrosine <=> Tyramine + CO2 (R00736, EC 4.1.1.28). Catalysed by aromatic-L-amino-acid/L-tryptophan decarboxylase: MRET_2673.
- Geranylgeranyl diphosphate <=> all-trans-Hexaprenyl diphosphate. Geranylgeranyl diphosphate + 2 Isopentenyl diphosphate <=> all-trans-Hexaprenyl diphosphate + 2 Diphosphate (R09246, EC 2.5.1.82). Catalysed by hexaprenyl diphosphate synthase: MRET_2902.
- Dimethylallyl diphosphate <=> tRNA containing 6-isopentenyladenosine. Dimethylallyl diphosphate + tRNA adenine <=> Diphosphate + tRNA containing 6-isopentenyladenosine (R01122, EC 2.5.1.75). Catalysed by tRNA dimethylallyltransferase: MRET_2396.
- L-Glutamate <=> 2-Oxoglutarate. 2 L-Glutamate + NAD+ <=> L-Glutamine + 2-Oxoglutarate + NADH + H+ (R00093, EC 1.4.1.14). Catalysed by glutamate synthase (NADH): MRET_1549.
- 2-Oxoglutarate <=> (R)-2-Hydroxybutane-1,2,4-tricarboxylate. Acetyl-CoA + H2O + 2-Oxoglutarate <=> (R)-2-Hydroxybutane-1,2,4-tricarboxylate + CoA (R00271, EC 2.3.3.14). Catalysed by homocitrate synthase: MRET_4216.
- (R)-2-Hydroxybutane-1,2,4-tricarboxylate <=> (Z)-But-1-ene-1,2,4-tricarboxylate. (R)-2-Hydroxybutane-1,2,4-tricarboxylate <=> (Z)-But-1-ene-1,2,4-tricarboxylate + H2O (R03444, EC 4.2.1.-). Catalysed by homoaconitase: MRET_2215.
- 2-Oxoglutarate <=> Succinyl-CoA. 2-Oxoglutarate + CoA + NAD+ <=> Succinyl-CoA + CO2 + NADH + H+ (R08549, EC 1.2.1.105). Catalysed by 2-oxoglutarate dehydrogenase E1 component: MRET_2956; dihydrolipoyl dehydrogenase: MRET_3173; 2-oxoglutarate dehydrogenase E2 component (dihydrolipoamide succinyltransferase): MRET_1347.
- L-Glutamate <=> L-Glutamyl 5-phosphate. ATP + L-Glutamate <=> ADP + L-Glutamyl 5-phosphate (R00239, EC 2.7.2.11). Catalysed by glutamate 5-kinase: MRET_0267.
- L-Glutamate <=> N-Acetyl-L-glutamate. Acetyl-CoA + L-Glutamate <=> CoA + N-Acetyl-L-glutamate (R00259, EC 2.3.1.1). Catalysed by amino-acid N-acetyltransferase: MRET_2539; glutamate N-acetyltransferase / amino-acid N-acetyltransferase: MRET_0933.
- Uroporphyrinogen I <=> Coproporphyrinogen I. Uroporphyrinogen I <=> Coproporphyrinogen I + 4 CO2 (R04972, EC 4.1.1.37). Catalysed by uroporphyrinogen decarboxylase: MRET_0196.
- Coproporphyrinogen III <=> Coproporphyrin III. Coproporphyrinogen III + 3 Oxygen <=> Coproporphyrin III + 3 Hydrogen peroxide (R04178, EC 1.3.3.15). Catalysed by protoporphyrinogen/coproporphyrinogen III oxidase: MRET_0967.
- Heme <=> Heme O. Heme + H2O + trans,trans-Farnesyl diphosphate <=> Heme O + Diphosphate (R07411, EC 2.5.1.141). Catalysed by heme o synthase: MRET_3280.
- Heme O <=> Heme A. Heme O + H2O + 2 Acceptor <=> Heme A + 2 Reduced acceptor (R07412, EC 1.17.99.9). Catalysed by heme a synthase: MRET_0224.
- 3-Phospho-D-glycerate <=> 3-Phospho-D-glyceroyl phosphate. ATP + 3-Phospho-D-glycerate <=> ADP + 3-Phospho-D-glyceroyl phosphate (R01512, EC 2.7.2.3). Catalysed by phosphoglycerate kinase: MRET_0845.
- 3-Phospho-D-glycerate <=> 3-Phosphonooxypyruvate. 3-Phospho-D-glycerate + NAD+ <=> 3-Phosphonooxypyruvate + NADH + H+ (R01513, EC 1.1.1.95). Catalysed by D-3-phosphoglycerate dehydrogenase / 2-oxoglutarate reductase: MRET_2970.
- L-Serine <=> Pyruvate. L-Serine <=> Pyruvate + Ammonia (R00220, EC 4.3.1.19). Catalysed by threonine dehydratase: MRET_0677.
- O-Phospho-L-serine <=> 3-Phosphonooxypyruvate. O-Phospho-L-serine + 2-Oxoglutarate <=> 3-Phosphonooxypyruvate + L-Glutamate (R04173, EC 2.6.1.52). Catalysed by phosphoserine aminotransferase: MRET_1261.
- 2-Oxo-5-methylthiopentanoic acid <=> Homomethionine. 2-Oxo-5-methylthiopentanoic acid + L-Amino acid <=> Homomethionine + 2-Oxo acid (R08622, EC 2.6.1.-). Catalysed by branched-chain amino acid aminotransferase: MRET_1885.
- L-Homocysteine <=> L-Methionine. 5-Methyltetrahydropteroyltri-L-glutamate + L-Homocysteine <=> Tetrahydropteroyltri-L-glutamate + L-Methionine (R04405, EC 2.1.1.14). Catalysed by 5-methyltetrahydropteroyltriglutamate--homocysteine methyltransferase: MRET_2837.
- 2-Phospho-D-glycerate <=> Phosphoenolpyruvate. 2-Phospho-D-glycerate <=> Phosphoenolpyruvate + H2O (R00658, EC 4.2.1.11). Catalysed by enolase 1/2/3: MRET_4012.
- 2-Phospho-D-glycerate <=> 3-Phospho-D-glycerate (R01518, EC 5.4.2.11). Catalysed by 2,3-bisphosphoglycerate-dependent phosphoglycerate mutase: MRET_1229; 2,3-bisphosphoglycerate-dependent phosphoglycerate mutase: MRET_1915.
- Ammonia <=> L-Glutamine. L-Glutamine + H2O <=> L-Glutamate + Ammonia (R00256, EC 6.3.5.5). Catalysed by carbamoyl-phosphate synthase large subunit: MRET_1506; carbamoyl-phosphate synthase small subunit: MRET_0800; carbamoyl-phosphate synthase / aspartate carbamoyltransferase: MRET_3870.
- L-Proline <=> (S)-1-Pyrroline-5-carboxylate. L-Proline + NAD+ <=> (S)-1-Pyrroline-5-carboxylate + NADH + H+ (R01248, EC 1.5.1.2). Catalysed by pyrroline-5-carboxylate reductase: MRET_3091.
- L-Proline <=> (S)-1-Pyrroline-5-carboxylate. L-Proline + NADP+ <=> (S)-1-Pyrroline-5-carboxylate + NADPH + H+ (R01251, EC 1.5.1.2). Catalysed by pyrroline-5-carboxylate reductase: MRET_3091.
- ATP + Glycerone <=> ADP + Glycerone phosphate (R01011, EC 2.7.1.29). Catalysed by triose/dihydroxyacetone kinase / FAD-AMP lyase (cyclizing): MRET_0047.
- ADP <=> ATP. ATP + H2O <=> ADP + Orthophosphate (R00086, EC 3.6.1.5). Catalysed by Golgi apyrase: MRET_2664.
- Links 1-Acylglycerol and Glycerol. 1-Acylglycerol + H2O <=> Glycerol + Fatty acid (R01351, EC 3.1.1.23). Catalysed by acylglycerol lipase: MRET_0923.
- Links D-Glyceraldehyde and D-Glycerate. D-Glyceraldehyde + NAD+ + H2O <=> D-Glycerate + NADH + H+ (R01752, EC 1.2.1.3). Catalysed by aldehyde dehydrogenase (NAD+): MRET_3625.
- Links Glycerol and Glycerone. Glycerol + NADP+ <=> Glycerone + NADPH + H+ (R01039, EC 1.1.1.156). Catalysed by glycerol 2-dehydrogenase (NADP+): MRET_3483, MRET_3484, MRET_3485.
- Links Triacylglycerol and 1,2-Diacyl-sn-glycerol. Triacylglycerol + H2O <=> 1,2-Diacyl-sn-glycerol + Fatty acid (R02250, EC 3.1.1.3). Catalysed by triacylglycerol lipase: MRET_3765; lipase ATG15: MRET_4356.
- 1,2-Diacyl-sn-glycerol <=> Phosphatidate. Phosphatidate + H2O <=> 1,2-Diacyl-sn-glycerol + Orthophosphate (R02239, EC 3.1.3.4). Catalysed by phosphatidate phosphatase LPIN: MRET_4165; diacylglycerol diphosphate phosphatase / phosphatidate phosphatase: MRET_4197.
- CDP-diacylglycerol <=> Phosphatidylserine. CDP-diacylglycerol + L-Serine <=> CMP + Phosphatidylserine (R01800, EC 2.7.8.8). Catalysed by CDP-diacylglycerol---serine O-phosphatidyltransferase: MRET_3318.
- Phosphatidylserine <=> Phosphatidylethanolamine. Phosphatidylserine <=> Phosphatidylethanolamine + CO2 (R02055, EC 4.1.1.65). Catalysed by phosphatidylserine decarboxylase: MRET_1089, MRET_1707.
- Phosphatidylethanolamine <=> Phosphatidate. Phosphatidylethanolamine + H2O <=> Ethanolamine + Phosphatidate (R02051, EC 3.1.4.4). Catalysed by phospholipase D1/2: MRET_0982.
- Phosphatidate <=> CDP-diacylglycerol. CTP + Phosphatidate <=> Diphosphate + CDP-diacylglycerol (R01799, EC 2.7.7.41). Catalysed by phosphatidate cytidylyltransferase: MRET_1102.
- Phosphatidylcholine <=> Phosphatidate. Phosphatidylcholine + H2O <=> Phosphatidate + Choline (R01310, EC 3.1.4.4). Catalysed by phospholipase D1/2: MRET_0982.
- Phosphatidate <=> 1-Acyl-sn-glycerol 3-phosphate. Phosphatidate + CoA <=> 1-Acyl-sn-glycerol 3-phosphate + Acyl-CoA (R02241, EC 2.3.1.51). Catalysed by lysophosphatidate acyltransferase: MRET_3617; lysophospholipid acyltransferase: MRET_3941.
- Phosphatidylcholine <=> 1,2-Diacyl-sn-glycerol. Phosphatidylcholine + H2O <=> 1,2-Diacyl-sn-glycerol + Choline phosphate (R01312, EC 3.1.4.3). Catalysed by phospholipase C: MRET_1405, MRET_1406, MRET_1407, MRET_1408, MRET_2365, MRET_3088, MRET_3356.
- Links 1,2-Diacyl-sn-glycerol and Triacylglycerol. Phospholipid + 1,2-Diacyl-sn-glycerol <=> Lysophospholipid + Triacylglycerol (R05333, EC 2.3.1.158). Catalysed by phospholipid:diacylglycerol acyltransferase: MRET_2127.
- 1,2-Diacyl-sn-glycerol <=> Phosphatidate. CTP + 1,2-Diacyl-sn-glycerol <=> CDP + Phosphatidate (R09944, EC 2.7.1.174). Catalysed by diacylglycerol kinase (CTP): MRET_2866.
- Phosphatidylcholine <=> (9Z,12Z,15Z)-Octadecatrienoic acid. Phosphatidylcholine + H2O <=> 1-Acyl-sn-glycero-3-phosphocholine + (9Z,12Z,15Z)-Octadecatrienoic acid (R07859, EC 3.1.1.4). Catalysed by cytosolic phospholipase A2: MRET_3847.
- Phosphatidylethanolamine <=> 1,2-Diacyl-sn-glycerol. Phosphatidylethanolamine + H2O <=> 1,2-Diacyl-sn-glycerol + Ethanolamine phosphate (R02052, EC 3.1.4.3). Catalysed by phospholipase C: MRET_1405, MRET_1406, MRET_1407, MRET_1408, MRET_2365, MRET_3088, MRET_3356.
- Phosphatidylethanolamine <=> Phosphatidyl-N-methylethanolamine. S-Adenosyl-L-methionine + Phosphatidylethanolamine <=> S-Adenosyl-L-homocysteine + Phosphatidyl-N-methylethanolamine (R02056, EC 2.1.1.17). Catalysed by phosphatidylethanolamine/phosphatidyl-N-methylethanolamine N-methyltransferase: MRET_3194; phosphatidylethanolamine N-methyltransferase: MRET_1228.
- Phosphatidyl-N-methylethanolamine <=> Phosphatidyl-N-dimethylethanolamine. S-Adenosyl-L-methionine + Phosphatidyl-N-methylethanolamine <=> S-Adenosyl-L-homocysteine + Phosphatidyl-N-dimethylethanolamine (R03424, EC 2.1.1.71). Catalysed by phosphatidylethanolamine/phosphatidyl-N-methylethanolamine N-methyltransferase: MRET_3194.
- Phosphatidyl-N-dimethylethanolamine <=> Phosphatidylcholine. S-Adenosyl-L-methionine + Phosphatidyl-N-dimethylethanolamine <=> S-Adenosyl-L-homocysteine + Phosphatidylcholine (R01320, EC 2.1.1.71). Catalysed by phosphatidylethanolamine/phosphatidyl-N-methylethanolamine N-methyltransferase: MRET_3194.
- Phosphatidylethanolamine <=> 1,2-Diacyl-sn-glycerol. CDP-ethanolamine + 1,2-Diacyl-sn-glycerol <=> CMP + Phosphatidylethanolamine (R02057, EC 2.7.8.1). Catalysed by ethanolaminephosphotransferase: MRET_0494.
- ADP <=> ATP. ATP + NDP <=> ADP + Nucleoside triphosphate (R00331, EC 2.7.4.6). Catalysed by nucleoside-diphosphate kinase: MRET_0099, MRET_1241, MRET_4250.
- L-Ornithine <=> L-Glutamate 5-semialdehyde. L-Ornithine + 2-Oxoglutarate <=> L-Glutamate 5-semialdehyde + L-Glutamate (R00667, EC 2.6.1.13). Catalysed by ornithine--oxo-acid transaminase: MRET_3525.
- L-Glutamate 5-semialdehyde <=> L-Glutamyl 5-phosphate. L-Glutamate 5-semialdehyde + Orthophosphate + NADP+ <=> L-Glutamyl 5-phosphate + NADPH + H+ (R03313, EC 1.2.1.41). Catalysed by glutamate-5-semialdehyde dehydrogenase: MRET_1158.
- L-Ornithine <=> Putrescine. L-Ornithine <=> Putrescine + CO2 (R00670, EC 4.1.1.17). Catalysed by ornithine decarboxylase: MRET_2260.
- S-Adenosylmethioninamine + Putrescine <=> Spermidine. S-Adenosylmethioninamine + Putrescine <=> 5'-Methylthioadenosine + Spermidine (R01920, EC 2.5.1.16). Catalysed by spermidine synthase / saccharopine dehydrogenase (NADP+, L-glutamate-forming): MRET_3829.
- sn-Glycerol 3-phosphate <=> Glycerone phosphate. sn-Glycerol 3-phosphate + NAD+ <=> Glycerone phosphate + NADH + H+ (R00842, EC 1.1.1.8). Catalysed by glycerol-3-phosphate dehydrogenase (NAD+): MRET_3334.
